Cardiolipin Biosynthesis CL(10:0/i-15:0/18:2(9Z,11Z)/21:0) (SMP0181446, PW183138)

Organism: Homo sapiens
Category: Metabolic

Summary
Cardiolipin (CL) is an important component of the inner mitochondrial membrane where it constitutes about 20% of the total lipid composition. It is essential for the optimal function of numerous enzymes that are involved in mitochondrial energy metabolism (Wikipedia). Cardiolipin biosynthesis occurs mainly in the mitochondria, but there also exists an alternative synthesis route for CDP-diacylglycerol that takes place in the endoplasmic reticulum. This second route may supplement this pathway. All membrane-localized enzymes are coloured dark green in the image. First, dihydroxyacetone phosphate (or glycerone phosphate) from glycolysis is used by the cytosolic enzyme glycerol-3-phosphate dehydrogenase [NAD(+)] to synthesize sn-glycerol 3-phosphate. Second, the mitochondrial outer membrane enzyme glycerol-3-phosphate acyltransferase esterifies an acyl-group to the sn-1 position of sn-glycerol 3-phosphate to form 1-acyl-sn-glycerol 3-phosphate (lysophosphatidic acid or LPA). Third, the enzyme 1-acyl-sn-glycerol-3-phosphate acyltransferase converts LPA into phosphatidic acid (PA or 1,2-diacyl-sn-glycerol 3-phosphate) by esterifying an acyl-group to the sn-2 position of the glycerol backbone. PA is then transferred to the inner mitochondrial membrane to continue cardiolipin synthesis. Fourth, magnesium-dependent phosphatidate cytidylyltransferase catalyzes the conversion of PA into CDP-diacylglycerol. Fifth, CDP-diacylglycerol--glycerol-3-phosphate 3-phosphatidyltransferase synthesizes phosphatidylglycerophosphate (PGP). Sixth, phosphatidylglycerophosphatase and protein-tyrosine phosphatase dephosphorylates PGP to form phosphatidylglycerol (PG). Last, cardiolipin synthase catalyzes the synthesis of cardiolipin by transferring a phosphatidyl group from a second CDP-diacylglycerol to PG. It requires a divalent metal cation cofactor.

References
PMID 16678169, PMID 21173190, PMID 22409430, PMID 18238778, PMID 16460752, PMID 24549054, PMID 7772607, PMID 14702039, PMID 17974005